Cardiolipin Biosynthesis CL(10:0/10:0/13:0/21:0) (SMP0175382, PW177074)

Organism: Homo sapiens
Category: Metabolic

Description
Cardiolipin (CL) is an important component of the inner mitochondrial membrane where it constitutes about 20% of the total lipid composition. It is essential for the optimal function of numerous enzymes that are involved in mitochondrial energy metabolism (Wikipedia). Cardiolipin biosynthesis occurs mainly in the mitochondria, but there also exists an alternative synthesis route for CDP-diacylglycerol that takes place in the endoplasmic reticulum. This second route may supplement this pathway. All membrane-localized enzymes are coloured dark green in the image. First, dihydroxyacetone phosphate (or glycerone phosphate) from glycolysis is used by the cytosolic enzyme glycerol-3-phosphate dehydrogenase [NAD(+)] to synthesize sn-glycerol 3-phosphate. Second, the mitochondrial outer membrane enzyme glycerol-3-phosphate acyltransferase esterifies an acyl-group to the sn-1 position of sn-glycerol 3-phosphate to form 1-acyl-sn-glycerol 3-phosphate (lysophosphatidic acid or LPA). Third, the enzyme 1-acyl-sn-glycerol-3-phosphate acyltransferase converts LPA into phosphatidic acid (PA or 1,2-diacyl-sn-glycerol 3-phosphate) by esterifying an acyl-group to the sn-2 position of the glycerol backbone. PA is then transferred to the inner mitochondrial membrane to continue cardiolipin synthesis. Fourth, magnesium-dependent phosphatidate cytidylyltransferase catalyzes the conversion of PA into CDP-diacylglycerol. Fifth, CDP-diacylglycerol--glycerol-3-phosphate 3-phosphatidyltransferase synthesizes phosphatidylglycerophosphate (PGP). Sixth, phosphatidylglycerophosphatase and protein-tyrosine phosphatase dephosphorylates PGP to form phosphatidylglycerol (PG). Last, cardiolipin synthase catalyzes the synthesis of cardiolipin by transferring a phosphatidyl group from a second CDP-diacylglycerol to PG. It requires a divalent metal cation cofactor.

Reactions among these elements
1. Dihydroxyacetone phosphate + NADH => Glycerol 3-phosphate + NAD; enzyme: Glycerol-3-phosphate dehydrogenase [NAD(+)], cytoplasmic (GPD1)
2. Decanoyl-CoA + Glycerol 3-phosphate => Coenzyme A + LysoPA(10:0/0:0); enzyme: Glycerol-3-phosphate acyltransferase (GPAM), glycerol-3-phosphate acyltransferase
3. LysoPA(10:0/0:0) + Decanoyl-CoA => Coenzyme A + PA(10:0/10:0); enzyme: 1-Acyl-sn-glycerol-3-phosphate acyltransferase epsilon

Proteins
Glycerol-3-phosphate dehydrogenase [NAD(+)], cytoplasmic (GPD1, P21695); 1-Acyl-sn-glycerol-3-phosphate acyltransferase epsilon (AGPAT5, Q9NUQ2); Phosphatidate cytidylyltransferase 2 (CDS2, O95674); CDP-diacylglycerol--glycerol-3-phosphate 3-phosphatidyltransferase, mitochondrial (PGS1, Q32NB8); Phosphatidylglycerophosphatase and protein-tyrosine phosphatase 1 (PTPMT1, Q8WUK0); Cardiolipin synthase (CRLS1, Q9UJA2); Glycerol-3-phosphate acyltransferase

Genes in the diagram
GPAM

Metabolites
CDP-DG(10:0/10:0); Coenzyme A; Cytidine monophosphate; Cytidine triphosphate; Decanoyl-CoA; Dihydroxyacetone phosphate; Glycerol 3-phosphate; Hydrogen Ion; LysoPA(10:0/0:0); NAD; NADH; PA(10:0/10:0); PG(16:0/16:0); PGP(10:0/10:0); Phosphate; Pyrophosphate; Water

References
PMID 16678169, PMID 21173190, PMID 22409430, PMID 18238778, PMID 16460752, PMID 24549054, PMID 7772607, PMID 14702039, PMID 17974005